Pathway: Streptomycin biosynthesis - Serratia plymuthica S13
KEGG pathway sry00521
Organism: Serratia plymuthica S13 (Prokaryotes > Bacteria > Enterobacteria > Serratia)
Genes are placed on KEGG's reference pathway by orthology. The organism may not use every step.
Class: Metabolism > Biosynthesis of other secondary metabolites

Streptomycin is an aminocyclitol-aminoglycoside antibiotic produced by Streptomyces griseus. Streptomycin consists of aminocyclitol (streptidine), 6-deoxyhexose (streptose), and N-methyl-L-glucosamine moieties, which are formed by independent biosynthetic pathways. All of the moieties are derived from D-glucose. The streptidine moiety is synthesized via myo-inositol, which is then oxidized at C-1 and transaminated to give scyllo-inosamine. After phosphorylation, the compound is transamidinated by arginine. The same procedure is repeated at the C-3 position. The streptose moiety is made from D-glucose via a dTDP-glucose pathway. The exact biosynthetic route for the N-methyl-L-glucosamine moiety is unknown, though the biosynthetic gene cluster have been proposed.

dTDP-L-Rha biosynthesis, Glc-1P => dTDP-L-Rha (module M00793, complete in this genome):
1. D-Glucose 1-phosphate => dTDP-glucose. dTTP + D-Glucose 1-phosphate <=> Diphosphate + dTDP-glucose (R02328, EC 2.7.7.24). Catalysed by glucose-1-phosphate thymidylyltransferase: M621_00610, M621_08135.
2. dTDP-glucose => dTDP-4-oxo-6-deoxy-D-glucose. dTDP-glucose <=> dTDP-4-oxo-6-deoxy-D-glucose + H2O (R06513, EC 4.2.1.46). Catalysed by dTDP-glucose 4,6-dehydratase: M621_00605, M621_08130.
3. dTDP-4-oxo-6-deoxy-D-glucose <=> dTDP-4-dehydro-beta-L-rhamnose (R06514, EC 5.1.3.13). Catalysed by dTDP-4-dehydrorhamnose 3,5-epimerase: M621_08140.
4. dTDP-4-dehydro-beta-L-rhamnose => dTDP-L-rhamnose. dTDP-L-rhamnose + NADP+ <=> dTDP-4-dehydro-beta-L-rhamnose + NADPH + H+ (R02777, EC 1.1.1.133). Catalysed by dTDP-4-dehydrorhamnose reductase: M621_08145.

Further reactions:
* D-Glucose 1-phosphate <=> D-Glucose 6-phosphate (R08639, EC 5.4.2.2). Catalysed by phosphoglucomutase: M621_06245.
* 1D-myo-Inositol 3-phosphate => myo-Inositol. 1D-myo-Inositol 3-phosphate + H2O <=> myo-Inositol + Orthophosphate (R01187, EC 3.1.3.25). Catalysed by myo-inositol-1(or 4)-monophosphatase: M621_16025, M621_19280.
* myo-Inositol => 2,4,6/3,5-Pentahydroxycyclohexanone. myo-Inositol + NAD+ <=> 2,4,6/3,5-Pentahydroxycyclohexanone + NADH + H+ (R01183, EC 1.1.1.18). Catalysed by myo-inositol 2-dehydrogenase / D-chiro-inositol 1-dehydrogenase: M621_12230, M621_15895, M621_24270.
* D-Glucose => D-Glucose 6-phosphate. ATP + D-Glucose <=> ADP + D-Glucose 6-phosphate (R00299, EC 2.7.1.2). Catalysed by glucokinase: glk (M621_18060).

Compounds on the reference map, across all species:
D-Glucose; D-Glucose 6-phosphate; D-Glucose 1-phosphate; myo-Inositol; Streptomycin; dTDP-4-dehydro-beta-L-rhamnose; 2,4,6/3,5-Pentahydroxycyclohexanone; dTDP-glucose; Streptidine 6-phosphate; Streptomycin 6-phosphate; 1-Amino-1-deoxy-scyllo-inositol; Dihydrostreptomycin 6-phosphate; 1-Amino-1-deoxy-scyllo-inositol 4-phosphate; 1-Guanidino-1-deoxy-scyllo-inositol 4-phosphate; 1D-1-Guanidino-3-amino-1,3-dideoxy-scyllo-inositol; dTDP-L-rhamnose; dTDP-L-dihydrostreptose; 1D-myo-Inositol 3-phosphate; 1-Guanidino-1-deoxy-scyllo-inositol; 1D-1-Guanidino-1-deoxy-3-dehydro-scyllo-inositol; O-(1->4)-alpha-L-Dihydrostreptosyl-streptidine 6-phosphate; NDP-N-methyl-L-glucosamine; N1-Amidinostreptamine 6-phosphate; dTDP-4-oxo-6-deoxy-D-glucose

Modules complete in this genome:
* dTDP-L-Rha biosynthesis, Glc-1P => dTDP-L-Rha (M00793)

Related pathways:
* Polyketide sugar unit biosynthesis
